Path2Models BMID000000142028: Aminobenzoate degradation
Organism: Escherichia coli O157:H7 (strain TW14359 / EHEC)
6 reactions and 9 genes.
The model assigns no subsystems; reactions are grouped by the KEGG pathway of their KEGG reaction, so a group may be only a fragment of its pathway. Arrows are two-way because the pipeline did not curate directions.

reaction | equation | compartment | EC | gene rule | PMID
MNXR1863_i: (S)-3-Hydroxybutanoyl-CoA hydro-lyase | H2O + crotonoyl-CoA(4-) ⇌ (S)-3-hydroxybutanoyl-CoA(4-) | intracellular | 4.2.1.-, 4.2.1.116, 4.2.1.17, 4.2.1.55 | ECSP_3215 or ECSP_4899 | -
MNXR6332_i: 4-Nitrophenyl phosphate phosphohydrolase | H2O + 4-nitrophenyl phosphate ⇌ H(+) + 4-nitrophenolate + phosphate | intracellular | 3.1.3.1, 3.1.3.2, 3.1.3.41 | ECSP_0445 or ECSP_1149 or ECSP_5152 | -
MNXR6101_i: Anthranilate,NADH:oxygen oxidoreductase (1,2-hydroxylating, deaminating, decarboxylating) | 3 H(+) + NADH(2-) + anthranilate + dioxygen ⇌ CO(2) + NH4(+) + catechol + NAD(+) | intracellular | 1.14.12.1 | ECSP_3484 or ECSP_3486 | -
MNXR5836_i: Anthranilate,NADPH:oxygen oxidoreductase (1,2-hydroxylating, deaminating, decarboxylating) | 3 H(+) + anthranilate + dioxygen + NADPH ⇌ CO(2) + NH4(+) + catechol + NADP(+) | intracellular | 1.14.12.1 | ECSP_3484 or ECSP_3486 | -
MNXR59251_i: Benzoyl phosphate phosphohydrolase | H2O + Benzoyl phosphate ⇌ 2 H(+) + benzoate + phosphate | intracellular | 3.6.1.7 | ECSP_1074 | -
MNXR59847_i: R05420 | H2O + 4-sulfomuconolactone ⇌ H(+) + maleylacetate + HSO(3)(-) | intracellular | 3.1.1.-, 3.1.1.92 | ECSP_0543 | -

Genes: ECSP_3215, ECSP_4899, ECSP_0445, ECSP_1149, ECSP_5152, ECSP_3484, ECSP_3486, ECSP_1074, ECSP_0543